1262925.0 (lanl/friendlyNets): Pyruvate metabolism
Organism: Prevotella sp. CAG:386
4 reactions and 4 genes.
The model file names no subsystems; reactions are grouped by the subsystem or pathway that their identifiers have in BiGG, VMH, KEGG or MetaCyc, so a group may be only a fragment of its pathway.

- Oxaloacetate + H+ → CO2 + Pyruvate in the cytosol. oxaloacetate carboxy-lyase (pyruvate-forming) (EC 1.1.1.38, 1.1.1.40, 4.1.1.112), encoded by CDC25821.1.
- ATP + Phosphate + Pyruvate → PPi + AMP + Phosphoenolpyruvate + 2 H+ in the cytosol. ATP:pyruvate,phosphate phosphotransferase (EC 2.7.9.1), encoded by CDC23981.1.
- NADP + L-Malate → NADPH + CO2 + Pyruvate in the cytosol. (S)-Malate:NADP+ oxidoreductase(oxaloacetate-decarboxylating) (EC 1.1.1.40), encoded by CDC26869.1.
- Acetyl-CoA + Formate → CoA + Pyruvate in the cytosol. Acetyl-CoA:formate C-acetyltransferase (EC 2.3.1.54), encoded by CDC27109.1.